One subsystem of 626932.184 (emmamglass/ProbioticsAndWomensHealth), a genome-scale metabolic model of Alistipes indistinctus: 4 reactions and 3 genes.
The model file names no subsystems; reactions are grouped by the subsystem or pathway that their identifiers have in BiGG, VMH, KEGG or MetaCyc, so a group may be only a fragment of its pathway.
Identifiers like ash:AL1_16690 are KEGG genes, often of other species, which seem to stand in for this genome's matching genes.

1. Chloroacetaldehyde:NAD+ oxidoreductase, EC 1.2.1.-, 1.2.1.3
   2-Chloroethanal + H2O + NAD ⇌ Chloroacetic acid + NADH + 2 H+  (cytosol)
   Genes: ash:AL1_16690

2. Reduced Ferredoxin:Acetylene Oxidoreductase (Atp-Hydrolysing), EC 1.18.6.1
   Ethyne + H2O + ATP + H+ + Reducedferredoxin ⇌ Ethylene + ADP + Phosphate + Oxidizedferredoxin  (cytosol)
   Genes: mzi:HWN40_01995

3. cis-3-Chloro-2-propene-1-ol:NAD+ oxidoreductase, EC 1.1.1.1
   cis-3-Chloro-2-propene-1-ol + NAD ⇌ NADH + H+ + cis-3-Chloroallyl aldehyde  (cytosol)
   Genes: ssm:Spirs_1442

4. rxn06890, EC 1.2.1.3
   cis-3-Chloroallyl aldehyde + H2O → cis-3-Chloroacrylic acid + 3 H+  (cytosol)
   Genes: ash:AL1_16690

Genes: ash:AL1_16690, mzi:HWN40_01995, ssm:Spirs_1442

Subsystem: Chloroalkane and chloroalkene degradation